Vitamin B6 metabolism - Escherichia coli O157:H7 Sakai (EHEC)
KEGG pathway ecs00750
Organism: Escherichia coli O157:H7 Sakai (EHEC) (Prokaryotes > Bacteria > Enterobacteria > Escherichia)
Derived from the reference map by orthology, which does not show that the pathway is active here.
Class: Metabolism > Metabolism of cofactors and vitamins

## Pyridoxal phosphate biosynthesis, erythrose-4P => pyridoxal-P (module M00124, complete in this genome)
1) D-Erythrose 4-phosphate <=> 4-Phospho-D-erythronate. D-Erythrose 4-phosphate + NAD+ + H2O <=> 4-Phospho-D-erythronate + NADH + H+ (R01825, EC 1.2.1.72). Catalysed by D-erythrose 4-phosphate dehydrogenase: epd (ECs_3798).
2) 4-Phospho-D-erythronate <=> 2-Oxo-3-hydroxy-4-phosphobutanoate. 4-Phospho-D-erythronate + NAD+ <=> 2-Oxo-3-hydroxy-4-phosphobutanoate + NADH + H+ (R04210, EC 1.1.1.290). Catalysed by erythronate-4-phosphate dehydrogenase: pdxB (ECs_3204).
3) 2-Oxo-3-hydroxy-4-phosphobutanoate <=> O-Phospho-4-hydroxy-L-threonine. O-Phospho-4-hydroxy-L-threonine + 2-Oxoglutarate <=> 2-Oxo-3-hydroxy-4-phosphobutanoate + L-Glutamate (R05085, EC 2.6.1.52). Catalysed by phosphoserine aminotransferase: serC (ECs_0990).
4) O-Phospho-4-hydroxy-L-threonine => 2-Amino-3-oxo-4-phosphonooxybutyrate. O-Phospho-4-hydroxy-L-threonine + NAD+ <=> 2-Amino-3-oxo-4-phosphonooxybutyrate + NADH + H+ (R05681, EC 1.1.1.262). Catalysed by 4-hydroxythreonine-4-phosphate dehydrogenase: pdxA (ECs_0057).
5) 2-Amino-3-oxo-4-phosphonooxybutyrate => 3-Amino-2-oxopropyl phosphate. 2-Amino-3-oxo-4-phosphonooxybutyrate <=> 3-Amino-2-oxopropyl phosphate + CO2 (R07406, EC 1.1.1.262). Catalysed by 4-hydroxythreonine-4-phosphate dehydrogenase: pdxA.
6) 3-Amino-2-oxopropyl phosphate => Pyridoxine phosphate. 3-Amino-2-oxopropyl phosphate + 1-Deoxy-D-xylulose 5-phosphate <=> Pyridoxine phosphate + Orthophosphate + 2 H2O (R05838, EC 2.6.99.2). Catalysed by pyridoxine 5-phosphate synthase: pdxJ (ECs_3430).
7) Pyridoxine phosphate => Pyridoxal phosphate. Pyridoxine phosphate + Oxygen <=> Hydrogen peroxide + Pyridoxal phosphate (R00278, EC 1.4.3.5). Catalysed by pyridoxamine 5'-phosphate oxidase: pdxH (ECs_2347).

## Further reactions
  O-Phospho-4-hydroxy-L-threonine => 4-Hydroxy-L-threonine. O-Phospho-4-hydroxy-L-threonine + H2O <=> 4-Hydroxy-L-threonine + Orthophosphate (R05086, EC 4.2.3.1). Catalysed by threonine synthase: thrC (ECs_0004).
  Pyridoxine <=> Pyridoxal. Pyridoxine + NADP+ <=> Pyridoxal + NADPH + H+ (R01708, EC 1.1.1.65). Catalysed by pyridoxine 4-dehydrogenase: ydbC (ECs_2008).
  Pyridoxal => Pyridoxal phosphate. ATP + Pyridoxal <=> ADP + Pyridoxal phosphate (R00174, EC 2.7.1.35). Catalysed by pyridoxine kinase: pdxY (ECs_2345), pdxK (ECs_3290).
  Pyridoxal phosphate => Pyridoxal. Pyridoxal phosphate + H2O <=> Pyridoxal + Orthophosphate (R00173, EC 3.1.3.74). Catalysed by pyridoxal phosphatase: ybhA (ECs_0794); sugar-phosphatase / pyridoxal phosphatase: yigL (ECs_4756).
  Pyridoxine <=> Pyridoxal. Pyridoxine + Oxygen <=> Pyridoxal + Hydrogen peroxide (R01711, EC 1.4.3.5). Catalysed by pyridoxamine 5'-phosphate oxidase: pdxH.
  Pyridoxine => Pyridoxine phosphate. ATP + Pyridoxine <=> ADP + Pyridoxine phosphate (R01909, EC 2.7.1.35). Catalysed by pyridoxine kinase: pdxY, pdxK.
  Pyridoxine phosphate => Pyridoxine. Pyridoxine + Orthophosphate <=> Pyridoxine phosphate + H2O (R01911, EC 3.1.3.74). Catalysed by sugar-phosphatase / pyridoxal phosphatase: yigL.
  Pyridoxamine phosphate => Pyridoxal phosphate. Pyridoxamine phosphate + H2O + Oxygen <=> Pyridoxal phosphate + Ammonia + Hydrogen peroxide (R00277, EC 1.4.3.5). Catalysed by pyridoxamine 5'-phosphate oxidase: pdxH.
  Pyridoxamine <=> Pyridoxal. Pyridoxamine + H2O + Oxygen <=> Pyridoxal + Ammonia + Hydrogen peroxide (R01710, EC 1.4.3.5). Catalysed by pyridoxamine 5'-phosphate oxidase: pdxH.
  Pyridoxamine => Pyridoxamine phosphate. ATP + Pyridoxamine <=> ADP + Pyridoxamine phosphate (R02493, EC 2.7.1.35). Catalysed by pyridoxine kinase: pdxY, pdxK.

## Compounds on the reference map, across all species
Pyridoxal phosphate; L-Glutamine; D-Ribose 5-phosphate; D-Glyceraldehyde 3-phosphate; Succinate semialdehyde; Pyridoxal; Glycolaldehyde; D-Erythrose 4-phosphate; Pyridoxine; Pyridoxamine; Pyridoxine phosphate; Pyridoxamine phosphate; 4-Pyridoxate; 4-Pyridoxolactone; 2-(Acetamidomethylene)succinate; 3-Hydroxy-2-methylpyridine-5-carboxylate; 4-Phospho-D-erythronate; 2-(Hydroxymethyl)-4-oxobutanoate; 3-Hydroxy-2-methylpyridine-4,5-dicarboxylate; 2-(Hydroxymethyl)-3-(acetamidomethylene)succinate; 3-Hydroxy-4-hydroxymethyl-2-methylpyridine-5-carboxylate; 2-Methyl-3-hydroxy-5-formylpyridine-4-carboxylate; Isopyridoxal; 5-Pyridoxolactone; 2-Oxo-3-hydroxy-4-phosphobutanoate; O-Phospho-4-hydroxy-L-threonine; 4-Hydroxy-L-threonine; 2-Amino-3-oxo-4-phosphonooxybutyrate; 3-Amino-2-oxopropyl phosphate

## Modules complete in this genome
  Pyridoxal phosphate biosynthesis, erythrose-4P => pyridoxal-P (M00124)

## Related pathways
  Glycolysis / Gluconeogenesis; Pentose phosphate pathway; Glyoxylate and dicarboxylate metabolism; Butanoate metabolism; Thiamine metabolism
